2702.503 (emmamglass/bacterialvaginosis_interactions): Glycine, serine and threonine metabolism
Organism: Gardnerella vaginalis
9 reactions and 9 genes.
The model file names no subsystems; reactions are grouped by the subsystem or pathway that their identifiers have in BiGG, VMH, KEGG or MetaCyc, so a group may be only a fragment of its pathway.
The model names genes by KEGG entries, such as gvh:HMPREF9231_0776. These are probably homologs, not this organism's own genes.

- phosphoserine + H2O → Phosphate + L-Serine in the cytosol. L-O-Phosphoserine phosphohydrolase (EC 3.1.3.3), encoded by gvh:HMPREF9231_0776.
- L-Serine + Tetrahydrofolate ⇌ Glycine + 5-10-Methylenetetrahydrofolate + H2O in the cytosol. 5,10-Methylenetetrahydrofolate:glycine hydroxymethyltransferase (EC 2.1.2.1), encoded by emt:CPZ25_004365.
- L-Threonine ⇌ Glycine + Acetaldehyde in the cytosol. L-Threonine Acetaldehyde-Lyase (Glycine-Forming) (EC 4.1.2.5), no gene assigned.
- L-Serine → NH3 + Pyruvate in the cytosol. L-Serine Ammonia-Lyase (EC 4.2.1.13, 4.3.1.17, 4.3.1.19), encoded by gva:HMPREF0424_0569.
- L-Serine + Indoleglycerol phosphate ⇌ H2O + L-Tryptophan + Glyceraldehyde3-phosphate in the cytosol. L-Serine Hydro-Lyase [Adding 1-C-(Indol-3-Yl)Glycerol 3-Phosphate; L-Tryptophan And Glyceraldehyde-3-Phosphate-Forming] (EC 4.2.1.20), no gene assigned.
- ATP + L-Homoserine → ADP + H+ + O-Phospho-L-homoserine in the cytosol. ATP:L-homoserine O-phosphotransferase (EC 2.7.1.39), encoded by gva:HMPREF0424_1230.
- O-Phospho-L-homoserine + H2O → L-Threonine + Phosphate in the cytosol. O-Phospho-L-homoserine phospho-lyase (adding water) (EC 4.2.3.1, 4.2.99.2), encoded by gva:HMPREF0424_1019.
- ATP + L-Aspartate ⇌ ADP + 4-Phospho-L-aspartate in the cytosol. Aspartate Kinase (EC 2.7.2.4), encoded by gvg:HMPREF0421_20042 or blo:BL0493.
- 4-Phospho-L-aspartate + NADPH + H+ ⇌ L-Aspartate4-semialdehyde + NADP + Phosphate in the cytosol. Aspartate-Semialdehyde Dehydrogenase (EC 1.2.1.11), encoded by kci:CKCE_0405 or gva:HMPREF0424_0130.

Genes: gva:HMPREF0424_1019, emt:CPZ25_004365, kci:CKCE_0405, gva:HMPREF0424_0130, gvh:HMPREF9231_0776, gva:HMPREF0424_1230, gvg:HMPREF0421_20042, blo:BL0493, gva:HMPREF0424_0569